One subsystem of Generated from BioCyc Pathway/Genome Database (SystemsBioinformatics/pub-data), a genome-scale metabolic model of Pseudomonas putida KT2440: 4 reactions and 4 genes.
The model file names no subsystems; reactions are grouped by the subsystem or pathway that their identifiers have in BiGG, VMH, KEGG or MetaCyc, so a group may be only a fragment of its pathway.

- 5-phospho-alpha-D-ribose 1-diphosphate + H2O + L-glutamine -> 5-phospho-beta-D-ribosylamine + diphosphate + L-glutamate in the CCO-CYTOSOL. 5-Phosphoribosylamine:pyrophosphate phosphoribosyltransferase (EC 2.4.2.14), encoded by PP_2000. BIOCYC: PRPPAMIDOTRANS-RXN
- 5-phospho-beta-D-ribosylamine + glycine + ATP -> N1-(5-phospho-beta-D-ribosyl)glycinamide + ADP + H+ + phosphate in the CCO-CYTOSOL. 5-Phospho-D-ribosylamine:glycine ligase (ADP-forming) (EC 6.3.4.13), encoded by PP_4823. BIOCYC: GLYRIBONUCSYN-RXN
- N2-formyl-N1-(5-phospho-beta-D-ribosyl)glycinamide + ATP + H2O + L-glutamine -> 2-(formamido)-N1-(5-phospho-beta-D-ribosyl)acetamidine + ADP + H+ + phosphate + L-glutamate in the CCO-CYTOSOL. 5'-Phosphoribosylformylglycinamide:L-glutamine amido-ligase (EC 6.3.5.3), encoded by PP_1037. BIOCYC: FGAMSYN-RXN
- 2-(formamido)-N1-(5-phospho-beta-D-ribosyl)acetamidine + ATP -> 5-amino-1-(5-phospho-beta-D-ribosyl)imidazole + ADP + H+ + phosphate in the CCO-CYTOSOL. 2-(Formamido)-N1-(5-phosphoribosyl)acetamidine cyclo-ligase (EC 6.3.3.1), encoded by PP_1665. BIOCYC: AIRS-RXN

Subsystem: 5-aminoimidazole ribonucleotide biosynthesis I